Beta-alanine metabolism in Homo sapiens
Subsystem of NCI_H226 (SysBioChalmers/EnzymeConstrained_humanModels), a genome-scale metabolic model of Homo sapiens. It holds 10 reactions and 11 genes.

- H2O + O2 + spermine => 3-amino-propanal + H2O2 + spermidine in the cytosol. HMR_4078 (EC 1.5.3.17), encoded by SMOX.
- 3-amino-propanal + H2O + NADP+ => beta-alanine + 2 H+ + NADPH in the cytosol. Aldehyde Dehydrogenase (NAD+) (EC 1.2.1.3), encoded by ALDH3A2 or ALDH2 or ALDH1B1 or ALDH9A1 or ALDH7A1.
- ATP + beta-alanine + histidine => AMP + carnosine + H+ + PPi in the cytosol. HMR_4425 (EC 6.3.2.11), encoded by CARNS1. PMID 448355, 487087.
- carnosine + H2O => beta-alanine + histidine in the cytosol. HMR_4427 (EC 3.4.13.3, 3.4.13.20), encoded by CNDP2. PMID 2334521, 4026801.
- 3-amino-propanal + H2O + NAD+ => beta-alanine + 2 H+ + NADH in the cytosol. HMR_7993 (EC 1.2.1.3), encoded by ALDH3A2 or ALDH2 or ALDH1B1 or ALDH9A1 or ALDH7A1.
- aspartate + H+ => beta-alanine + CO2 in the cytosol. HMR_4174 (EC 4.1.1.11, 4.1.1.15), encoded by GAD1. PMID 10411630, 12887686, 1516767, 2878977, 6387051, 6707648.
- 3-oxopropanoate + glutamate <=> AKG + beta-alanine in the mitochondria. HMR_4330 (EC 2.6.1.55, 2.6.1.19), encoded by ABAT. PMID 10447691, 23842, 3113494, 3132542, 4154214, 4719123, 7851425.
- 4-aminobutanal + H2O + NAD+ => 4-aminobutyrate + 2 H+ + NADH in the cytosol. HMR_4689, encoded by ALDH9A1.
- 1,3-diaminopropane + H2O + O2 => 3-amino-propanal + H+ + H2O2 + NH3 in the cytosol. HMR_7992 (EC 1.4.3.6, 1.4.3.21, 1.4.3.22), encoded by AOC2.
- 1,3-diaminopropane + H2O + O2 => 3-amino-propanal + H2O2 + NH4+ in the cytosol. 1, 3-Diaminopropane:Oxygen Oxidoreductase (Deaminating) (EC 1.4.3.6), encoded by AOC2. PMID 15035803, 8920635, 9653080.

Genes: SMOX, ALDH3A2, ALDH2, ALDH1B1, ALDH9A1, ALDH7A1, GAD1, ABAT, CARNS1, CNDP2, AOC2